Methionine and cysteine metabolism in Enterococcus faecium 109 A1
Subsystem of AGORA2 Enterococcus faecium 109 A1, a genome-scale metabolic model of Enterococcus faecium 109 A1, version 2.01. It holds 12 reactions and 17 genes.

- S-Adenosyl-L-homocysteine + H2O <-> Adenine + S-Ribosyl-L-homocysteine in the cytosol. S-adenosylhomocysteine nucleosidase reversible (EC 3.2.2.9), encoded by SCW_RS13230 and SCW_RS13230.
- S-Ribosyl-L-homocysteine -> 4,5-dihydroxy-2,3-pentanedione + L-homocysteine in the cytosol. S-ribosylhomocysteine cleavage enzyme (EC 4.4.1.21), encoded by SCW_RS13525.
- L-homocysteine + L-serine -> L-cystathionine + H2O in the cytosol. Cystathionine Beta-Synthase (EC 4.2.1.22), encoded by 1157416.3.1172_5.peg or 1157416.3.2118_8.peg.
- L-cystathionine + H2O -> 2-Oxobutanoate + L-cysteine + Ammonium in the cytosol. Cystathionine G-Lyase (EC 4.4.1.1), encoded by SCW_RS13520.
- L-cysteine + H2O -> Hydrogen sulfide + Ammonium + Pyruvate in the cytosol. Cysteine Desulfhydrase (EC 4.4.1.1), encoded by SCW_RS13520 or SCW_RS06440.
- O-Acetyl-L-serine + Hydrogen sulfide -> Acetate + L-cysteine + H+ in the cytosol. cysteine synthase (EC 2.5.1.47), encoded by 1157416.3.1172_5.peg or 1157416.3.2118_8.peg.
- O-Acetyl-L-serine + Reduced thioredoxin + thiosulfate(2-) <-> Acetate + L-cysteine + H+ + Sulfite + Oxidized thioredoxin in the cytosol. cysteine synthase (Thiosulfate) (EC 2.5.1.47), encoded by SCW_RS09060.
- L-Methionine Sulfoxide + Reduced thioredoxin <-> H2O + L-methionine + Oxidized thioredoxin in the cytosol. L-methionine-S-oxide reductase, reversible (EC 1.8.4.13, 1.8.4.14), encoded by SCW_RS04505 or SCW_RS07080 or SCW_RS08145.
- ATP + H2O + L-methionine -> S-Adenosyl-L-methionine + phosphate + Diphosphate in the cytosol. Methionine Adenosyltransferase (EC 2.5.1.6), encoded by SCW_RS06540.
- 5 Methyltetrahydropteroyltri L glutamate + L-homocysteine -> L-methionine + Tetrahydropteroyltri L glutamate in the cytosol. 5 methyltetrahydropteroyltriglutamate homocysteine S methyltransferase (EC 2.1.1.14), encoded by 1157416.3.1886_20.peg.
- Acetyl-CoA + L-serine -> O-Acetyl-L-serine + CoA in the cytosol. Serine acetyltransferase (EC 2.3.1.30), encoded by 1157416.3.2111_3.peg or 1157416.3.808_2.peg or 1157416.3.829_1.peg.
- L-serine -> Ammonium + Pyruvate in the cytosol. L-Serine Ammonia-Lyase Ec:4.3.1.17, encoded by SCW_RS05560 and SCW_RS05565.